One subsystem of HS (PaulineGHG/aucomana), a genome-scale metabolic model of an organism or community that the file does not name: 5 reactions and 55 genes.

- D-tagatofuranose 6-phosphate <=> keto-D-tagatose 6-phosphate in the cytosol. RXN-16992, no gene assigned.
- galactitol 1-phosphate + NAD+ <=> keto-D-tagatose 6-phosphate + NADH + H+ in the cytosol. galactitol-1-phosphate 5-dehydrogenase, encoded by CP000802_1_2217.
- D-tagatofuranose 6-phosphate + ATP => H+ + D-tagatofuranose 1,6-bisphosphate + ADP in the cytosol. putative tagatose-6-phosphate kinase, encoded by (CP000802_1_2221) or (CP000802_1_3322).
- D-tagatofuranose 1,6-bisphosphate => glycerone phosphate + D-glyceraldehyde 3-phosphate in the cytosol. D-tagatose-bisphosphate aldolase, class II, non-catalytic subunit, encoded by (CP000802_1_2222) or (CP000802_1_3329) or (CP000802_1_2221) or (CP000802_1_3322) or (CP000802_1_4106).
- an [HPr protein]-Nπ-phospho-L-histidine [cytosol] + galactitol [extracellular] => galactitol 1-phosphate [cytosol] + an [HPr]-L-histidine [cytosol]. PTS system, alpha-glucoside-specific IIBC component, encoded by (CP000802_1_2842) or (CP000802_1_1688) or (CP000802_1_1899) or (CP000802_1_1812) or (CP000802_1_2830) or (CP000802_1_1811) or (CP000802_1_2541) or (CP000802_1_4186) or (CP000802_1_4438) or (CP000802_1_4437) or (CP000802_1_2831) or (CP000802_1_0776) or (CP000802_1_3399) or (CP000802_1_3326) or (CP000802_1_2220) or (CP000802_1_1218) or (CP000802_1_3323) or (CP000802_1_3808) or (CP000802_1_4181) or (CP000802_1_3087) or (CP000802_1_1611) or (CP000802_1_3894) or (CP000802_1_2295) or (CP000802_1_3332) or (CP000802_1_3936) or (CP000802_1_1612) or (CP000802_1_0407) or (CP000802_1_2219) or (CP000802_1_0722) or (CP000802_1_3330) or (CP000802_1_3331) or (CP000802_1_2293) or (CP000802_1_4182) or (CP000802_1_1610) or (CP000802_1_4128) or (CP000802_1_2218) or (CP000802_1_2540) or (CP000802_1_2554) or (CP000802_1_4183) or (CP000802_1_2513) or (CP000802_1_0133) or (CP000802_1_1900) or (CP000802_1_2512) or (CP000802_1_1901) or (CP000802_1_2509) or (CP000802_1_2829) or (CP000802_1_4493) or (CP000802_1_4127) or (CP000802_1_2539).

Genes: CP000802_1_2217, CP000802_1_2222, CP000802_1_3329, CP000802_1_2221, CP000802_1_3322, CP000802_1_4106, CP000802_1_2842, CP000802_1_1688, CP000802_1_1899, CP000802_1_1812, CP000802_1_2830, CP000802_1_1811, CP000802_1_2541, CP000802_1_4186, CP000802_1_4438, CP000802_1_4437, CP000802_1_2831, CP000802_1_0776, CP000802_1_3399, CP000802_1_3326, CP000802_1_2220, CP000802_1_1218, CP000802_1_3323, CP000802_1_3808, CP000802_1_4181, CP000802_1_3087, CP000802_1_1611, CP000802_1_3894, CP000802_1_2295, CP000802_1_3332, CP000802_1_3936, CP000802_1_1612, CP000802_1_0407, CP000802_1_2219, CP000802_1_0722, CP000802_1_3330, CP000802_1_3331, CP000802_1_2293, CP000802_1_4182, CP000802_1_1610, CP000802_1_4128, CP000802_1_2218, CP000802_1_2540, CP000802_1_2554, CP000802_1_4183, CP000802_1_2513, CP000802_1_0133, CP000802_1_1900, CP000802_1_2512, CP000802_1_1901, CP000802_1_2509, CP000802_1_2829, CP000802_1_4493, CP000802_1_4127, CP000802_1_2539

Subsystem: galactitol degradation